# Phenylalanine, tyrosine and tryptophan biosynthesis - Xanthomonas euvesicatoria pv. vesicatoria
KEGG pathway xcv00400
Organism: Xanthomonas euvesicatoria pv. vesicatoria (Prokaryotes > Bacteria > other Gammaproteobacteria > Xanthomonas)
The steps and any description are KEGG's general ones. This genome's genes are matched to them by orthology.
Class: Metabolism > Amino acid metabolism

Shikimate pathway, phosphoenolpyruvate + erythrose-4P => chorismate (module M00022, complete in this genome)
(1) Phosphoenolpyruvate + D-Erythrose 4-phosphate => 2-Dehydro-3-deoxy-D-arabino-heptonate 7-phosphate. Phosphoenolpyruvate + D-Erythrose 4-phosphate + H2O <=> 2-Dehydro-3-deoxy-D-arabino-heptonate 7-phosphate + Orthophosphate (R01826, EC 2.5.1.54). Catalysed by 3-deoxy-7-phosphoheptulonate synthase: XCV1028, aroG (XCV0574).
(2) 2-Dehydro-3-deoxy-D-arabino-heptonate 7-phosphate => 3-Dehydroquinate. 2-Dehydro-3-deoxy-D-arabino-heptonate 7-phosphate <=> 3-Dehydroquinate + Orthophosphate (R03083, EC 4.2.3.4). Catalysed by 3-dehydroquinate synthase: aroB (XCV3161).
(3) 3-Dehydroquinate <=> 3-Dehydroshikimate. 3-Dehydroquinate <=> 3-Dehydroshikimate + H2O (R03084, EC 4.2.1.10). Catalysed by 3-dehydroquinate dehydratase I: XCV4302; 3-dehydroquinate dehydratase II: aroQ (XCV0566).
(4) 3-Dehydroshikimate <=> Shikimate. Shikimate + NADP+ <=> 3-Dehydroshikimate + NADPH + H+ (R02413, EC 1.1.1.25). Catalysed by shikimate dehydrogenase: aroE (XCV4126).
(5) Shikimate => Shikimate 3-phosphate. ATP + Shikimate <=> ADP + Shikimate 3-phosphate (R02412, EC 2.7.1.71). Catalysed by shikimate kinase: aroK (XCV3160).
(6) Shikimate 3-phosphate <=> 5-O-(1-Carboxyvinyl)-3-phosphoshikimate. Phosphoenolpyruvate + Shikimate 3-phosphate <=> Orthophosphate + 5-O-(1-Carboxyvinyl)-3-phosphoshikimate (R03460, EC 2.5.1.19). Catalysed by 3-phosphoshikimate 1-carboxyvinyltransferase: aroA (XCV1691).
(7) 5-O-(1-Carboxyvinyl)-3-phosphoshikimate => Chorismate. 5-O-(1-Carboxyvinyl)-3-phosphoshikimate <=> Chorismate + Orthophosphate (R01714, EC 4.2.3.5). Catalysed by chorismate synthase: aroC (XCV2877).

Tryptophan biosynthesis, chorismate => tryptophan (module M00023, complete in this genome)
(1) Chorismate => Anthranilate. Chorismate + Ammonia <=> Anthranilate + Pyruvate + H2O (R00985, EC 4.1.3.27). Catalysed by anthranilate synthase component I: trpE (XCV0505); anthranilate synthase component II: trpG (XCV0514). Alternatively: Chorismate + L-Glutamine <=> Anthranilate + Pyruvate + L-Glutamate (R00986, EC 4.1.3.27). Catalysed by anthranilate synthase component I: trpE; anthranilate synthase component II: trpG.
(2) Anthranilate <=> N-(5-Phospho-D-ribosyl)anthranilate. N-(5-Phospho-D-ribosyl)anthranilate + Diphosphate <=> Anthranilate + 5-Phospho-alpha-D-ribose 1-diphosphate (R01073, EC 2.4.2.18). Catalysed by anthranilate phosphoribosyltransferase: trpD (XCV0516).
(3) N-(5-Phospho-D-ribosyl)anthranilate <=> 1-(2-Carboxyphenylamino)-1-deoxy-D-ribulose 5-phosphate (R03509, EC 5.3.1.24). Catalysed by phosphoribosylanthranilate isomerase: trpF (XCV2871).
(4) 1-(2-Carboxyphenylamino)-1-deoxy-D-ribulose 5-phosphate <=> Indoleglycerol phosphate. 1-(2-Carboxyphenylamino)-1-deoxy-D-ribulose 5-phosphate <=> Indoleglycerol phosphate + CO2 + H2O (R03508, EC 4.1.1.48). Catalysed by indole-3-glycerol phosphate synthase: trpC (XCV0517).
(5) Indoleglycerol phosphate <=> L-Tryptophan. L-Serine + Indoleglycerol phosphate <=> L-Tryptophan + D-Glyceraldehyde 3-phosphate + H2O (R02722, EC 4.2.1.20). Catalysed by tryptophan synthase alpha chain: trpA (XCV2865); tryptophan synthase beta chain: trpB (XCV2869).

Phenylalanine biosynthesis, chorismate => phenylpyruvate => phenylalanine (module M00024, complete in this genome)
(1) Chorismate <=> Prephenate (R01715, EC 5.4.99.5). Catalysed by chorismate mutase: XCV3765; chorismate mutase / prephenate dehydratase: pheA (XCV1690).
(2) Prephenate => Phenylpyruvate. Prephenate <=> Phenylpyruvate + H2O + CO2 (R01373, EC 4.2.1.51, 4.2.1.91). Catalysed by cyclohexadienyl dehydratase: pheC (XCV0653); chorismate mutase / prephenate dehydratase: pheA.
(3) Phenylpyruvate <=> L-Phenylalanine. L-Phenylalanine + 2-Oxoglutarate <=> Phenylpyruvate + L-Glutamate (R00694, EC 2.6.1.57, 2.6.1.9). Catalysed by histidinol-phosphate aminotransferase: hisC (XCV1667), hisC2 (XCV1876), hisC3 (XCV3538); aromatic-amino-acid transaminase: XCV0101.

Tyrosine biosynthesis, chorismate => HPP => tyrosine (module M00025, complete in this genome)
(1) Chorismate <=> Prephenate. Reaction R01715 (XCV3765, pheA), as in step 1 of module M00024.
(2) Prephenate <=> 3-(4-Hydroxyphenyl)pyruvate. Prephenate + NAD+ <=> 3-(4-Hydroxyphenyl)pyruvate + CO2 + NADH + H+ (R01728, EC 1.3.1.12). Catalysed by prephenate dehydrogenase: XCV1567.
(3) 3-(4-Hydroxyphenyl)pyruvate <=> L-Tyrosine. L-Tyrosine + 2-Oxoglutarate <=> 3-(4-Hydroxyphenyl)pyruvate + L-Glutamate (R00734, EC 2.6.1.57, 2.6.1.9). Catalysed by histidinol-phosphate aminotransferase: hisC, hisC2, hisC3; aromatic-amino-acid transaminase: XCV0101.

Further reactions
* Prephenate => L-Arogenate. Oxaloacetate + L-Arogenate <=> L-Aspartate + Prephenate (R01731, EC 2.6.1.57). Catalysed by aromatic-amino-acid transaminase: XCV0101.
* L-Arogenate => L-Phenylalanine. L-Arogenate <=> L-Phenylalanine + H2O + CO2 (R00691, EC 4.2.1.51, 4.2.1.91). Catalysed by cyclohexadienyl dehydratase: pheC; chorismate mutase / prephenate dehydratase: pheA.
* Chorismate => 3-Hydroxybenzoate. Chorismate <=> 3-Hydroxybenzoate + Pyruvate (R10597, EC 4.1.3.45). Catalysed by chorismate lyase / 3-hydroxybenzoate synthase: XCV4191.
* Indoleglycerol phosphate <=> Indole. Indoleglycerol phosphate <=> Indole + D-Glyceraldehyde 3-phosphate (R02340, EC 4.2.1.20). Catalysed by tryptophan synthase alpha chain: trpA; tryptophan synthase beta chain: trpB.
* Indole => L-Tryptophan. L-Serine + Indole <=> L-Tryptophan + H2O (R00674, EC 4.2.1.20). Catalysed by tryptophan synthase alpha chain: trpA; tryptophan synthase beta chain: trpB.
* L-Phenylalanine => L-Tyrosine. Tetrahydrobiopterin + L-Phenylalanine + Oxygen <=> Dihydrobiopterin + L-Tyrosine + H2O (R01795, EC 1.14.16.1). Catalysed by phenylalanine-4-hydroxylase: phhA (XCV0157).

Modules complete in this genome
* Shikimate pathway, phosphoenolpyruvate + erythrose-4P => chorismate (M00022)
* Tryptophan biosynthesis, chorismate => tryptophan (M00023)
* Phenylalanine biosynthesis, chorismate => phenylpyruvate => phenylalanine (M00024)
* Tyrosine biosynthesis, chorismate => HPP => tyrosine (M00025)
